Ascorbate and aldarate metabolism in Maribacter sp. (strain HTCC2170 / KCCM 42371)
Subsystem of Path2Models BMID000000141001, a genome-scale metabolic model of Maribacter sp. (strain HTCC2170 / KCCM 42371). It holds 4 reactions and 9 genes.
The model assigns no subsystems; reactions are grouped by the KEGG pathway of their KEGG reaction, so a group may be only a fragment of its pathway. Arrows are two-way because the pipeline did not curate directions.

1. 2,5-dioxopentanoate:NADP+ 5-oxidoreductase (MNXR5727_i), EC 1.2.1.-, 1.2.1.26, 1.2.1.3
   H2O + NADP(+) + 2,5-dioxopentanoate ⇌ 2 H(+) + 2-oxoglutarate + NADPH  (intracellular)
   Genes: FB2170_06810 or FB2170_12341

2. L-Gulono-1,4-lactone lactonohydrolase (MNXR5652_i), EC 3.1.1.17, 3.1.1.25
   H2O + L-gulono-1,4-lactone ⇌ H(+) + L-gulonate  (intracellular)
   Genes: FB2170_00750 or FB2170_02055 or MetaCyc_GH3X_428_MONOMER or MetaCyc_GH3X_687_MONOMER

3. UDP-glucose:NAD+ 6-oxidoreductase (MNXR24865_i), EC 1.1.1.22
   H2O + UDP-D-glucose(2-) + 2 NAD(+) ⇌ 3 H(+) + 2 NADH(2-) + UDP-alpha-D-glucuronate(3-)  (intracellular)
   Genes: FB2170_10026 or MetaCyc_GH3X_2255_MONOMER or MetaCyc_GH3X_2258_MONOMER

4. D-Glucuronolactone:NAD+ oxidoreductase (MNXR31570_i), EC 1.2.1.3
   3 H(+) + NADH(2-) + D-glucarate ⇌ D-glucurono-6,3-lactone + 2 H2O + NAD(+)  (intracellular)
   Genes: FB2170_06810 or FB2170_12341

Genes: FB2170_10026, MetaCyc_GH3X_2255_MONOMER, MetaCyc_GH3X_2258_MONOMER, FB2170_06810, FB2170_12341, FB2170_00750, FB2170_02055, MetaCyc_GH3X_428_MONOMER, MetaCyc_GH3X_687_MONOMER